Porphyrin and chlorophyll metabolism in Bacteroides sp. CAG:875 & sp. 2789STDY5834845 (metagenomic species pangenome msp_0101)
Subsystem of Gut microbiome atlas model msp_0101, a genome-scale metabolic model of Bacteroides sp. CAG:875 & sp. 2789STDY5834845 (metagenomic species pangenome msp_0101). It holds 36 reactions.
The model file names no subsystems; reactions are grouped by the subsystem or pathway that their identifiers have in BiGG, VMH, KEGG or MetaCyc, so a group may be only a fragment of its pathway.

- 2 5-Aminolevulinate -> 2 H2O + H+ + Porphobilinogen in the cytosol. 5-Aminolevulinate hydro-lyase(adding 5-aminolevulinate and (EC 4.2.1.24), no gene assigned.
- H2O + 4 Porphobilinogen -> 4 NH3 + Hydroxymethylbilane in the cytosol. Porphobilinogen ammonia-lyase (polymerizing) (EC 2.5.1.61, 4.3.1.8), no gene assigned.
- Hydroxymethylbilane <-> H2O + UroporphyrinogenIII in the cytosol. Hydroxymethylbilane hydro-lyase(cyclizing) (EC 4.2.1.75), no gene assigned.
- 2 S-Adenosyl-L-methionine + UroporphyrinogenIII <-> 2 S-Adenosyl-homocysteine + 2 H+ + Precorrin 2 in the cytosol. S-Adenosyl-L-methionine:uroporphyrin-III C-methyltransferase (EC 2.1.1.107), no gene assigned.
- 2 S-Adenosyl-L-methionine + Precorrin 6B <-> CO2 + 2 S-Adenosyl-homocysteine + 2 H+ + Precorrin 8 in the cytosol. S-Adenosyl-L-methionine:1-precorrin-6Y C5,15-methyltransferase (EC 2.1.1.132), no gene assigned.
- S-Adenosyl-L-methionine + Precorrin 3B <-> S-Adenosyl-homocysteine + 2 H+ + Precorrin 4 in the cytosol. S-Adenosyl-L-methionine:precorrin-3B C17-methyltransferase (EC 2.1.1.131), no gene assigned.
- S-Adenosyl-L-methionine + Precorrin 4 <-> S-Adenosyl-homocysteine + H+ + Precorrin 5 in the cytosol. S-adenosyl-L-methionine:precorrin-4 C11 methyltransferase (EC 2.1.1.133), no gene assigned.
- S-Adenosyl-L-methionine + Cobalt-precorrin 3 <-> S-Adenosyl-homocysteine + H+ + Cobalt-precorrin 4 in the cytosol. precorrin-3B C17-methyltransferase (EC 2.1.1.131), no gene assigned.
- S-Adenosyl-L-methionine + Cobalt-precorrin 4 <-> S-Adenosyl-homocysteine + Cobalt-precorrin 5 in the cytosol. cobalt-precorrin-4 methyltransferase (EC 2.1.1.133), no gene assigned.
- S-Adenosyl-homocysteine + H+ + Cobalt-precorrin 6 -> S-Adenosyl-L-methionine + Cobalt-precorrin 5B in the cytosol. rxn07587 (EC 2.1.1.195), no gene assigned.
- 2 S-Adenosyl-L-methionine + CoproporphyrinogenIII <-> 2 CO2 + 2 L-Methionine + ProtoporphyrinogenIX + 2 5'-Deoxyadenosine in the cytosol. coproporphyrinogen-III:S-adenosyl-L-methionine (EC 1.3.99.22), no gene assigned.
- H+ + Acetaldehyde + Cobalt-precorrin 5B -> H2O + Cobalt-precorrin 5 in the cytosol. rxn07586 (EC 3.7.1.12), no gene assigned.
- H+ + Precorrin 8 <-> Hydrogenobyrinate in the cytosol. Precorrin 8X 11,12-methylmutase (EC 5.4.1.2), no gene assigned.
- 2 H2O + 2 ATP + 2 L-Glutamine + Hydrogenobyrinate <-> 2 ADP + 2 Phosphate + 2 L-Glutamate + 2 H+ + Hydrogenobyrinate diamide in the cytosol. rxn06887 (EC 6.3.5.9), no gene assigned.
- 4 H2O + 4 ATP + 4 L-Glutamine + Adenosyl cobyrinate diamide <-> 4 ADP + 4 Phosphate + 4 L-Glutamate + 4 H+ + Adenosylcobyric acid in the cytosol. adenosylcobyric acid synthase (glutamine-hydrolysing) (EC 6.3.5.10), no gene assigned.
- ATP + L-Glutamate + H+ + tRNA-Glu -> PPi + AMP + L-Glutamyl-tRNA-Glu in the cytosol. L-Glutamate:tRNA(Glu) ligase (AMP-forming) (EC 6.1.1.17, 6.1.1.24), no gene assigned.
- NADPH + H+ + L-Glutamyl-tRNA-Glu <-> NADP + L-Glutamate1-semialdehyde + tRNA-Glu in the cytosol. L-glutamate-semialdehyde: NADP+ (EC 1.2.1.70), no gene assigned.
- 5-Aminolevulinate <-> L-Glutamate1-semialdehyde in the cytosol. (S)-4-Amino-5-oxopentanoate 4,5-aminomutase (EC 5.4.3.8), no gene assigned.
- 2 H2O + 2 ATP + 2 L-Glutamine + Cobyrinate <-> 2 ADP + 2 Phosphate + 2 L-Glutamate + 2 H+ + Cob(II)yrinate diamide in the cytosol. rxn06979 (EC 6.3.1.-), no gene assigned.
- H2O + ATP + Co2+ + Hydrogenobyrinate diamide <-> ADP + Phosphate + 2 H+ + Cob(II)yrinate diamide in the cytosol. cobaltochelatase (EC 6.6.1.2), no gene assigned.
- ATP + (R)-1-Aminopropan-2-yl phosphate + Adenosylcobyric acid <-> ADP + Phosphate + 2 H+ + Adenosyl cobinamide phosphate in the cytosol. adenosylcobyric acid:(R)-1-aminopropan-2-yl phosphate ligase (EC 6.3.1.10), no gene assigned.
- ADP + H+ + Adenosyl cobinamide phosphate -> ATP + Adenosyl cobinamide in the cytosol. Adenosyl cobinamide kinase (EC 2.7.1.156), no gene assigned.
- Triphosphate + Adenosyl cobinamide -> ATP + Cobinamide in the cytosol. ATP:cobinamide Cobeta-adenosyltransferase (EC 2.5.1.17), no gene assigned.
- ADP + Phosphate + H+ + Adenosyl cobinamide -> ATP + 1-Aminopropan-2-ol + Adenosylcobyric acid in the cytosol. adenosylcobyric acid:(R)-1-aminopropan-2-ol ligase (ADP-forming) (EC 6.3.1.10), no gene assigned.
- GTP + H+ + Adenosyl cobinamide phosphate <-> PPi + Adenosylcobinamide-GDP in the cytosol. Adenosyl cobinamide phosphate guanyltransferase (EC 2.7.7.62), no gene assigned.
- alpha-Ribazole + Adenosylcobinamide-GDP <-> GMP + Calomide in the cytosol. Adenosylcobalamin 5'-phosphate synthase (EC 2.7.8.26), no gene assigned.
- ATP + Cbl <-> Calomide + Triphosphate in the cytosol. cob(I)alamin adenosyltransferase (EC 2.5.1.17), no gene assigned.
- Triphosphate + Adenosyl cobyrinate diamide -> ATP + Cob(I)yrinate diamide in the cytosol. ATP:cob(I)yrinic acid-a,c-diamide Cobeta-adenosyltransferase (EC 2.5.1.17), no gene assigned.
- GDP + H+ + Adenosyl cobinamide phosphate -> GTP + Adenosyl cobinamide in the cytosol. rxn04413 (EC 2.7.1.156), no gene assigned.
- 2 H+ + Siroheme -> Sirohydrochlorin + Fe2+ in the cytosol. S-Adenosyl-L-methionine:uroporphyrin-III C-methyltransferase (EC 4.99.1.4), no gene assigned.
- NADH + H+ + Sirohydrochlorin -> NAD + Precorrin 2 in the cytosol. S-Adenosyl-L-methionine:uroporphyrin-III C-methyltransferase (EC 1.3.1.76, 2.1.1.107), no gene assigned.
- Protoporphyrin + Fe2+ -> Heme + 2 H+ in the cytosol. Protoporphyrin ferro-lyase (EC 4.99.1.1), no gene assigned.
- Nicotinate ribonucleotide + Dimethylbenzimidazole <-> H+ + Niacin + alpha-Ribazole 5'-phosphate in the cytosol. Nicotinate-nucleotide:dimethylbenzimidazole (EC 2.4.2.21), no gene assigned.
- Cobalt-precorrin 2 -> 2 H+ + Co2+ + Sirohydrochlorin in the cytosol. sirohydrochlorin cobalt-lyase (EC 4.99.1.3), no gene assigned.
- Cobalt-precorrin 8 <-> Cobyrinate in the cytosol. precorrin-8X methylmutase (EC 5.4.1.2), no gene assigned.
- H+ + L-Threonine phosphate -> CO2 + (R)-1-Aminopropan-2-yl phosphate in the cytosol. L-threonine-O-3-phosphate carboxy-lyase (EC 4.1.1.81), no gene assigned.